One subsystem of bin2.fa_assembly.RAST.mdl (vicru93/Community-scale-metabolic-modelling-in-AD), a genome-scale metabolic model of an organism or community that the file does not name: 8 reactions and 16 genes.
The model file names no subsystems; reactions are grouped by the subsystem or pathway that their identifiers have in BiGG, VMH, KEGG or MetaCyc, so a group may be only a fragment of its pathway.

1. 2-Deoxy-D-ribose 1-phosphate 1,5-phosphomutase, EC 5.4.2.7
   deoxyribose-1-phosphate <=> deoxyribose-5-phosphate  (cytosol)
   Genes: bin2.fa_assembly.RAST.CDS.1761_mRNA and bin2.fa_assembly.RAST.CDS.1761

2. 2-deoxy-D-ribose-5-phosphate acetaldehyde-lyase (D-glyceraldehyde-3-phosphate-forming), EC 4.1.2.4
   deoxyribose-5-phosphate <=> Acetaldehyde + Glyceraldehyde3-phosphate  (cytosol)
   Genes: bin2.fa_assembly.RAST.CDS.1816_mRNA and bin2.fa_assembly.RAST.CDS.1816

3. sedoheptulose-7-phosphate:D-glyceraldehyde-3-phosphate glyceronetransferase, EC 2.2.1.2
   Glyceraldehyde3-phosphate + Sedoheptulose7-phosphate <=> D-fructose-6-phosphate + D-Erythrose4-phosphate  (cytosol)
   Genes: bin2.fa_assembly.RAST.CDS.2395 and bin2.fa_assembly.RAST.CDS.2395_mRNA

4. Sedoheptulose-7-phosphate:D-glyceraldehyde-3-phosphate glycolaldehyde transferase, EC 2.2.1.1
   Glyceraldehyde3-phosphate + Sedoheptulose7-phosphate <=> ribose-5-phosphate + D-Xylulose5-phosphate  (cytosol)
   Genes: (bin2.fa_assembly.RAST.CDS.1535_mRNA and bin2.fa_assembly.RAST.CDS.1535) or (bin2.fa_assembly.RAST.CDS.1534 and bin2.fa_assembly.RAST.CDS.1534_mRNA)

5. D-ribose-5-phosphate aldose-ketose-isomerase, EC 5.3.1.6
   ribose-5-phosphate <=> D-Ribulose5-phosphate  (cytosol)
   Genes: bin2.fa_assembly.RAST.CDS.2381 and bin2.fa_assembly.RAST.CDS.2381_mRNA

6. D-Ribulose-5-phosphate 3-epimerase, EC 5.1.3.1
   D-Ribulose5-phosphate <=> D-Xylulose5-phosphate  (cytosol)
   Genes: bin2.fa_assembly.RAST.CDS.925_mRNA and bin2.fa_assembly.RAST.CDS.925

7. ATP:D-ribose-5-phosphate diphosphotransferase, EC 2.7.6.1
   ATP + ribose-5-phosphate <=> AMP + H+ + PRPP  (cytosol)
   Genes: bin2.fa_assembly.RAST.CDS.2507_mRNA and bin2.fa_assembly.RAST.CDS.2507

8. D-Ribose 1,5-phosphomutase, EC 5.4.2.2, 5.4.2.7
   Ribose 1-phosphate <=> ribose-5-phosphate  (cytosol)
   Genes: bin2.fa_assembly.RAST.CDS.1761_mRNA and bin2.fa_assembly.RAST.CDS.1761

Genes: bin2.fa_assembly.RAST.CDS.2381, bin2.fa_assembly.RAST.CDS.2381_mRNA, bin2.fa_assembly.RAST.CDS.925_mRNA, bin2.fa_assembly.RAST.CDS.925, bin2.fa_assembly.RAST.CDS.2395, bin2.fa_assembly.RAST.CDS.2395_mRNA, bin2.fa_assembly.RAST.CDS.1761_mRNA, bin2.fa_assembly.RAST.CDS.1761, bin2.fa_assembly.RAST.CDS.1816_mRNA, bin2.fa_assembly.RAST.CDS.1816, bin2.fa_assembly.RAST.CDS.2507_mRNA, bin2.fa_assembly.RAST.CDS.2507, bin2.fa_assembly.RAST.CDS.1535_mRNA, bin2.fa_assembly.RAST.CDS.1535, bin2.fa_assembly.RAST.CDS.1534, bin2.fa_assembly.RAST.CDS.1534_mRNA

Subsystem: Pentose phosphate pathway